Murein Biosynthesis in an organism or community that the file does not name
Subsystem of SRR9275004.asm1 (Gibbons-Lab/2021_microbiome_course_data), a genome-scale metabolic model of an organism or community that the file does not name. It holds 5 reactions and 4 genes.
The model file names no subsystems; reactions are grouped by the subsystem or pathway that their identifiers have in BiGG, VMH, KEGG or MetaCyc, so a group may be only a fragment of its pathway.

- H2O + Two linked disacharide pentapeptide and tripeptide murein units (uncrosslinked, middle of chain) → D-Alanine + Two linked disacharide tetrapeptide and tripeptide murein units (uncrosslinked, middle of chain) in the periplasm. Murein D,D-carboxypeptidase (murein5p3p) (periplasm) (EC 3.4.16.4), no gene assigned. MetaNetX MNXR143209.
- 2 Undecaprenyl-diphospho-N-acetylmuramoyl-(N-acetylglucosamine)-L-ala-D-glu-meso-2,6-diaminopimeloyl-D-ala-D-ala [cytosol] → 2 H+ [cytosol] + Two linked disacharide pentapeptide murein units (uncrosslinked, middle of chain) [periplasm] + 2 Undecaprenyl diphosphate [cytosol]. Murein polymerizing transglycosylase, encoded by k141_26_129 or k141_26_134 or k141_70_11 or (k141_26_129 and k141_70_11). MetaNetX MNXR143249.
- Two linked disacharide pentapeptide murein units (uncrosslinked, middle of chain) → D-Alanine + Two disacharide linked murein units, pentapeptide crosslinked tetrapeptide (A2pm->D-ala) (middle of chain) in the periplasm. Murein crosslinking transpeptidase 1A:(A2pm->D-ala) (periplasm), encoded by k141_13_13 or k141_26_134 or k141_70_11 or (k141_13_13 and k141_26_134) or (k141_13_13 and k141_26_134 and k141_70_11). MetaNetX MNXR101426.
- H2O + Two disacharide linked murein units, pentapeptide crosslinked tetrapeptide (A2pm->D-ala) (middle of chain) → D-Alanyl-D-alanine + Two disacharide linked murein units, tripeptide crosslinked tetrapeptide (A2pm->D-ala) (middle of chain) in the periplasm. Murein L,D-carboxypeptidase (murein5px4p) (periplasm) (EC 3.4.17.13), no gene assigned. MetaNetX MNXR143237.
- Two linked disacharide pentapeptide murein units (uncrosslinked, middle of chain) → D-Alanyl-D-alanine + Two disacharide linked murein units, pentapeptide corsslinked tripeptide (A2pm->A2pm) (middle of chain) in the periplasm. Murein crosslinking transpeptidase 1B:(A2pm->A2pm) (periplasm), encoded by k141_70_11. MetaNetX MNXR143204.

Genes: k141_13_13, k141_26_134, k141_70_11, k141_26_129